BPE_RA5 (Devlin-Moyer/macaw): 2-Oxocarboxylic acid metabolism
Organism: an organism or community that the file does not name
4 reactions and 5 genes.

1. (1R,2S)-1-hydroxybutane-1,2,4-tricarboxylate:NAD+ oxidoreductase (decarboxylating), EC 1.1.1.87, 1.1.1.286
   NAD+ + Homoisocitrate -> NADH + H+ + Oxaloglutarate  (system)
   Genes: BP2488

2. (1R,2S)-1-hydroxybutane-1,2,4-tricarboxylate:NAD+ oxidoreductase (decarboxylating), EC 1.1.1.87, 1.1.1.286
   Oxaloglutarate -> CO2 + 2-Oxoadipate  (system)
   Genes: BP2488

3. (2R,3S)-3-isopropylmalate hydro-lyase (2-isopropylmaleate-forming), EC 4.2.1.33
   alpha-Isopropylmalate -> (2R,3S)-3-Isopropylmalate  (system)
   Genes: BP1481 or BP1482 or BP1356

4. (2R,3S)-3-isopropylmalate:NAD+ oxidoreductase, EC 1.1.1.85
   NAD+ + (2R,3S)-3-Isopropylmalate -> NADH + CO2 + H+ + 4-Methyl-2-oxopentanoate  (system)
   Genes: BP1483 or BP2488

Genes: BP2488, BP1483, BP1481, BP1482, BP1356